One subsystem of SRR9220429.asm1 (Gibbons-Lab/2021_microbiome_course_data), a genome-scale metabolic model of an organism or community that the file does not name: 5 reactions and 8 genes.
The model file names no subsystems; reactions are grouped by the subsystem or pathway that their identifiers have in BiGG, VMH, KEGG or MetaCyc, so a group may be only a fragment of its pathway.

reaction | equation | compartment | EC | gene rule | PMID
L-Tryptophan decarboxy-lyase | H+ + L-Tryptophan => CO2 + Tryptamine cytosol | cytosol | 4.1.1.28 | - | -
Tryptamine:oxygen oxidoreductase(deaminating)(flavin-containing) | H2O + O2 + Tryptamine cytosol => Hydrogen peroxide + Indole 3 acetaldehyde + Ammonium | cytosol | 1.4.3.21, 1.4.3.22, 1.4.3.4, 1.4.3.5, 1.4.3.6, 1.5.3.17 | k141_2643_19 | -
Aldehyde dehydrogenase (indole-3-acetaldehyde, NAD) | H2O + Indole 3 acetaldehyde + NAD+ => 2 H+ + Indole 3 acetate + NADH | cytosol | 1.2.1.3 | k141_1610_37 or k141_1765_58 or k141_2726_5 | -
ODH2E | 2 Oxoadipate + CoA + NAD+ => CO2 + Glutaryl-CoA mitochondria + NADH | cytosol | - | k141_1828_25 | -
Tryptophan transaminase | 2-Oxoglutarate + L-Tryptophan <=> L-Glutamate + Indolepyruvate | cytosol | 2.6.1.27 | k141_1904_1 or k141_2006_86 or k141_2007_13 | -

Genes: k141_1610_37, k141_1765_58, k141_2726_5, k141_1828_25, k141_1904_1, k141_2006_86, k141_2007_13, k141_2643_19

Subsystem: Tryptophan metabolism